Transport in Bacillus licheniformis DSM 13 = ATCC 14580
Subsystem of KBase model GCF_000011645.1, a genome-scale metabolic model of Bacillus licheniformis DSM 13 = ATCC 14580. It holds 93 reactions and 117 genes.
The model file names no subsystems; reactions are grouped by the subsystem or pathway that their identifiers have in BiGG, VMH, KEGG or MetaCyc, so a group may be only a fragment of its pathway.

- H+ [extracellular space] + Fumarate [extracellular space] <=> H+ [cytosol] + Fumarate [cytosol]. Transport of dicarboxylates, extracellular (EC 2.A.56.-.-), encoded by TRNA_RS31990.
- Succinate [extracellular space] + H+ [extracellular space] <=> Succinate [cytosol] + H+ [cytosol]. Transport of succinate, extracellular (EC 2.A.56.-.-), encoded by TRNA_RS31990.
- H2O [cytosol] + ATP [cytosol] + L-methionine R-oxide [extracellular space] => ADP [cytosol] + Phosphate [cytosol] + H+ [cytosol] + L-methionine R-oxide [cytosol]. L-methionine R-oxide transport via ABC system, encoded by TRNA_RS38525 and TRNA_RS37215 and TRNA_RS26330 and TRNA_RS38530 and TRNA_RS26335.
- H2O [cytosol] + ATP [cytosol] + Pb [cytosol] => ADP [cytosol] + Phosphate [cytosol] + H+ [cytosol] + Pb [extracellular space]. Lead (Pb+2) ABC transporter, encoded by TRNA_RS38930 and TRNA_RS29420 and TRNA_RS39005.
- Glycine [extracellular space] + H+ [extracellular space] <=> Glycine [cytosol] + H+ [cytosol]. glycine transport in/out via proton symport (EC 2.A.3.1.-), encoded by TRNA_RS24450.
- Glycine [extracellular space] + Na+ [extracellular space] <=> Glycine [cytosol] + Na+ [cytosol]. glycine reversible transport via sodium symport, encoded by TRNA_RS25460.
- H+ [extracellular space] + ARSENOBETAINE [extracellular space] <=> H+ [cytosol] + ARSENOBETAINE [cytosol]. arsenobetaine transport in via proton symport, encoded by TRNA_RS37110.
- H2O [cytosol] + ATP [cytosol] + L-alanylglycine [extracellular space] => ADP [cytosol] + Phosphate [cytosol] + H+ [cytosol] + L-alanylglycine [cytosol]. oligopeptide-transporting ATPase (EC 3.6.3.23, 3.A.1.5.-), encoded by (TRNA_RS27660 and TRNA_RS25945 and TRNA_RS28470 and TRNA_RS27600) or (TRNA_RS28440 and TRNA_RS27650 and TRNA_RS27615) or (TRNA_RS27655 and TRNA_RS25940 and TRNA_RS27595 and TRNA_RS28445) or TRNA_RS25950 or (TRNA_RS28450 and TRNA_RS27605 and TRNA_RS27640 and TRNA_RS34015).
- H2O [cytosol] + ATP [cytosol] + ala-L-Thr-L [extracellular space] => ADP [cytosol] + Phosphate [cytosol] + H+ [cytosol] + ala-L-Thr-L [cytosol]. Dipeptide transport via ABC system (ala-thr) (EC 3.A.1.5.-), encoded by (TRNA_RS27660 and TRNA_RS25945 and TRNA_RS28470 and TRNA_RS27600) or (TRNA_RS28440 and TRNA_RS27650 and TRNA_RS27615) or (TRNA_RS27655 and TRNA_RS25940 and TRNA_RS27595 and TRNA_RS28445) or TRNA_RS25950 or (TRNA_RS28450 and TRNA_RS27605 and TRNA_RS34015 and TRNA_RS27640).
- PPi [cytosol] + H+ [cytosol] => PPi [extracellular space] + H+ [extracellular space]. phosphate ABC transporter permease protein, encoded by TRNA_RS28280.
- H2O [cytosol] + ATP [cytosol] + ala-L-glu-L [extracellular space] => ADP [cytosol] + Phosphate [cytosol] + H+ [cytosol] + ala-L-glu-L [cytosol]. Dipeptide transport via ABC system (ala-glu) (EC 3.A.1.5.-), encoded by (TRNA_RS27660 and TRNA_RS25945 and TRNA_RS28470 and TRNA_RS27600) or (TRNA_RS28440 and TRNA_RS27650 and TRNA_RS27615) or (TRNA_RS27655 and TRNA_RS25940 and TRNA_RS27595 and TRNA_RS28445) or TRNA_RS25950 or (TRNA_RS28450 and TRNA_RS27605 and TRNA_RS27640 and TRNA_RS34015).
- Phosphoenolpyruvate [cytosol] + Salicin [extracellular space] <=> Pyruvate [cytosol] + Salicin-6P [cytosol]. salicin transport via PEP:Pyr PTS, encoded by TRNA_RS42160 and TRNA_RS25230 and TRNA_RS42230 and TRNA_RS29455.
- H2O [cytosol] + ATP [cytosol] + LACT [extracellular space] => ADP [cytosol] + Phosphate [cytosol] + H+ [cytosol] + LACT [cytosol]. ATP phosphohydrolase (disaccharide-importing) (EC 3.6.3.18), encoded by TRNA_RS28315 and TRNA_RS28310 and TRNA_RS28320.
- 0.5 O2 [cytosol] + 4 H+ [cytosol] + mql7 [cytosol] => H2O [cytosol] + 4 H+ [extracellular space] + Menaquinone 7 [cytosol]. menauinol oxidase (7:2 protons), encoded by TRNA_RS41360 and TRNA_RS41375 and TRNA_RS41370 and TRNA_RS41365.
- H+ [cytosol] + 2 Cytochrome c3+ [cytosol] + mql7 [cytosol] <=> 3 H+ [extracellular space] + 2 Cytochrome c2+ [cytosol] + Menaquinone 7 [cytosol]. cytochrome-c reductase (menaquinol 7: 3 protons) (EC 1.10.2.2), encoded by TRNA_RS33370 and TRNA_RS33375 and TRNA_RS33365.
- 0.5 O2 [cytosol] + 6 H+ [cytosol] + 2 Cytochrome c2+ [cytosol] <=> H2O [cytosol] + 4 H+ [extracellular space] + 2 Cytochrome c3+ [cytosol]. cytochrome-c oxidase (H+/e- = 2) (EC 1.9.3.1), encoded by TRNA_RS29975 and TRNA_RS29970 and TRNA_RS29960 and TRNA_RS29965.
- H+ [extracellular space] + Glycerol-3-phosphate [extracellular space] <=> H+ [cytosol] + Glycerol-3-phosphate [cytosol]. glycerol-3-phosphate transport in via proton symport, encoded by TRNA_RS42430.
- H+ [extracellular space] + L-Leucine [extracellular space] <=> H+ [cytosol] + L-Leucine [cytosol]. Branched chain amino acid:H+ symporter (Leucine), encoded by TRNA_RS31865 and TRNA_RS36845.
- H+ [extracellular space] + chromate [cytosol] <=> H+ [cytosol] + chromate [extracellular space]. chromate transport out via proton antiport (EC 2.A.51.-.-), encoded by TRNA_RS40450 and TRNA_RS40445.
- H2O [cytosol] + ATP [cytosol] + Cys-Gly [extracellular space] => ADP [cytosol] + Phosphate [cytosol] + H+ [cytosol] + Cys-Gly [cytosol]. oligopeptide-transporting ATPase (EC 3.6.3.23, 3.A.1.5.-), encoded by (TRNA_RS27660 and TRNA_RS25945 and TRNA_RS28470 and TRNA_RS27600) or (TRNA_RS28440 and TRNA_RS27650 and TRNA_RS27615) or (TRNA_RS27655 and TRNA_RS25940 and TRNA_RS27595 and TRNA_RS28445) or TRNA_RS25950 or (TRNA_RS28450 and TRNA_RS27605 and TRNA_RS27640 and TRNA_RS34015).
- NH3 [extracellular space] <=> NH3 [cytosol]. Ammonia transport via diffusion, encoded by TRNA_RS40610 and TRNA_RS27350.
- H2O [cytosol] + ATP [cytosol] + hexanesulfonate [extracellular space] => ADP [cytosol] + Phosphate [cytosol] + H+ [cytosol] + hexanesulfonate [cytosol]. hexanesulfonate transport via ABC system, encoded by TRNA_RS26170 and TRNA_RS26175 and TRNA_RS26165.
- H2O [cytosol] + ATP [cytosol] + Gly-Met [extracellular space] => ADP [cytosol] + Phosphate [cytosol] + H+ [cytosol] + Gly-Met [cytosol]. oligopeptide-transporting ATPase (EC 3.6.3.23, 3.A.1.5.-), encoded by (TRNA_RS27660 and TRNA_RS25945 and TRNA_RS28470 and TRNA_RS27600) or (TRNA_RS28440 and TRNA_RS27650 and TRNA_RS27615) or (TRNA_RS27595 and TRNA_RS27655 and TRNA_RS25940 and TRNA_RS28445) or TRNA_RS25950 or (TRNA_RS28450 and TRNA_RS27605 and TRNA_RS34015 and TRNA_RS27640).
- 0.5 O2 [cytosol] + 2.5 H+ [cytosol] + Ubiquinol-8 [cytosol] => H2O [cytosol] + 2.5 H+ [extracellular space] + Ubiquinone-8 [cytosol]. cytochrome oxidase bo3 (ubiquinol-8: 2.5 protons), encoded by (TRNA_RS37395 and TRNA_RS37400 and TRNA_RS41835 and TRNA_RS41830) or TRNA_RS36310 or (TRNA_RS41825 and TRNA_RS41820).
- H2O [cytosol] + ATP [cytosol] + Choline sulfate [extracellular space] => ADP [cytosol] + Phosphate [cytosol] + H+ [cytosol] + Choline sulfate [cytosol]. Choline ABC transport, encoded by TRNA_RS39455 and TRNA_RS39460 and TRNA_RS39465 and TRNA_RS39470.
- H2O [cytosol] + ATP [cytosol] + ala-L-asp-L [extracellular space] => ADP [cytosol] + Phosphate [cytosol] + H+ [cytosol] + ala-L-asp-L [cytosol]. oligopeptide-transporting ATPase (EC 3.6.3.23, 3.A.1.5.-), encoded by (TRNA_RS27660 and TRNA_RS25945 and TRNA_RS28470 and TRNA_RS27600) or (TRNA_RS28440 and TRNA_RS27650 and TRNA_RS27615) or (TRNA_RS27595 and TRNA_RS27655 and TRNA_RS25940 and TRNA_RS28445) or TRNA_RS25950 or (TRNA_RS28450 and TRNA_RS27605 and TRNA_RS27640 and TRNA_RS34015).
- H+ [extracellular space] + L-Isoleucine [extracellular space] <=> H+ [cytosol] + L-Isoleucine [cytosol]. Branched chain amino acid:H+ symporter (Isoleucine), encoded by TRNA_RS31865 and TRNA_RS36845.
- H2O [cytosol] + ATP [cytosol] + Gly-Phe [extracellular space] => ADP [cytosol] + Phosphate [cytosol] + H+ [cytosol] + Gly-Phe [cytosol]. Gly-Phe ABC transporters (EC 3.A.1.5.-), encoded by (TRNA_RS27660 and TRNA_RS25945 and TRNA_RS28470 and TRNA_RS27600) or (TRNA_RS28440 and TRNA_RS27650 and TRNA_RS27615) or (TRNA_RS27655 and TRNA_RS25940 and TRNA_RS27595 and TRNA_RS28445) or TRNA_RS25950 or (TRNA_RS28450 and TRNA_RS27605 and TRNA_RS27640 and TRNA_RS34015).
- H+ [extracellular space] + D-Serine [extracellular space] <=> H+ [cytosol] + D-Serine [cytosol]. D-serine transport via proton symport (EC 2.A.3.1.-), encoded by TRNA_RS24450.
- L-Arginine [extracellular space] + H+ [extracellular space] <=> L-Arginine [cytosol] + H+ [cytosol]. ARGt2, encoded by TRNA_RS23590.
- L-Serine [extracellular space] + H+ [extracellular space] <=> L-Serine [cytosol] + H+ [cytosol]. SERt2 (EC 2.A.42.-.-), encoded by TRNA_RS24450.
- H2O [cytosol] + ATP [cytosol] + Ferrichrome [extracellular space] => ADP [cytosol] + Phosphate [cytosol] + H+ [cytosol] + Ferrichrome [cytosol]. ferrichrome transport via ABC system, encoded by TRNA_RS38845 or (TRNA_RS27025 and TRNA_RS27020) or TRNA_RS27015.
- L-Aspartate [extracellular space] + H+ [extracellular space] <=> L-Aspartate [cytosol] + H+ [cytosol]. Aspartate-H+ symport, encoded by TRNA_RS26960 and TRNA_RS37265.
- H2O [cytosol] + ATP [cytosol] + Butyro-betaine [extracellular space] => ADP [cytosol] + Phosphate [cytosol] + H+ [cytosol] + Butyro-betaine [cytosol]. Butyro-betaine ABC transport, encoded by TRNA_RS34530 and TRNA_RS34525.
- H2O [cytosol] + ATP [cytosol] + Gly-Cys [extracellular space] => ADP [cytosol] + Phosphate [cytosol] + H+ [cytosol] + Gly-Cys [cytosol]. Gly-Cys ABC transporters (EC 3.A.1.5.-), encoded by (TRNA_RS27660 and TRNA_RS25945 and TRNA_RS28470 and TRNA_RS27600) or (TRNA_RS28440 and TRNA_RS27650 and TRNA_RS27615) or (TRNA_RS27655 and TRNA_RS25940 and TRNA_RS27595 and TRNA_RS28445) or TRNA_RS25950 or (TRNA_RS28450 and TRNA_RS27605 and TRNA_RS27640 and TRNA_RS34015).
- H+ [extracellular space] + XAN [extracellular space] <=> H+ [cytosol] + XAN [cytosol]. Xanthine ion-coupled transport (EC 2.A.40.-.-), encoded by TRNA_RS33155 and TRNA_RS41215.
- H2O [cytosol] + ATP [cytosol] + Gly-Gln [extracellular space] => ADP [cytosol] + Phosphate [cytosol] + H+ [cytosol] + Gly-Gln [cytosol]. oligopeptide-transporting ATPase (EC 3.6.3.23, 3.A.1.5.-), encoded by (TRNA_RS27660 and TRNA_RS25945 and TRNA_RS28470 and TRNA_RS27600) or (TRNA_RS28440 and TRNA_RS27650 and TRNA_RS27615) or (TRNA_RS27655 and TRNA_RS25940 and TRNA_RS27595 and TRNA_RS28445) or TRNA_RS25950 or (TRNA_RS28450 and TRNA_RS27605 and TRNA_RS27640 and TRNA_RS34015).
- H+ [extracellular space] + Allantoin [extracellular space] <=> H+ [cytosol] + Allantoin [cytosol]. allantoin transport in via proton symport, encoded by TRNA_RS33920 and TRNA_RS33925.
- H+ [extracellular space] + Riboflavin [extracellular space] <=> H+ [cytosol] + Riboflavin [cytosol]. riboflavin transport in via proton symport, encoded by TRNA_RS33625.
- H2O [cytosol] + ATP [cytosol] + 2 Citrate [extracellular space] + fe3 [extracellular space] => ADP [cytosol] + Phosphate [cytosol] + H+ [cytosol] + 2 Citrate [cytosol] + fe3 [cytosol]. iron (III) dicitrate transport via ABC system, encoded by TRNA_RS39495.
- H2O [cytosol] + ATP [cytosol] + Vitamin B12r [extracellular space] => ADP [cytosol] + Phosphate [cytosol] + H+ [cytosol] + Vitamin B12r [cytosol]. ATP phosphohydrolase (vitamin B12-importing) (EC 3.6.3.33), encoded by TRNA_RS38775 and TRNA_RS38765 and TRNA_RS38770.
- H2O [cytosol] + ATP [cytosol] + Heme [extracellular space] => ADP [cytosol] + Phosphate [cytosol] + Heme [cytosol] + H+ [cytosol]. Heme transport via ABC system, encoded by TRNA_RS27025 and TRNA_RS27020 and TRNA_RS27015.
- H+ [extracellular space] + D-Alanine [extracellular space] <=> H+ [cytosol] + D-Alanine [cytosol]. D-alanine transport via proton symport (EC 2.A.3.1.-), encoded by TRNA_RS24450 or TRNA_RS24450.
- H+ [extracellular space] + Cytosine [extracellular space] <=> H+ [cytosol] + Cytosine [cytosol]. cytosine transport in via proton symport, encoded by TRNA_RS31310.
- L-Glutamine [extracellular space] + Na+ [extracellular space] <=> L-Glutamine [cytosol] + Na+ [cytosol]. Na+ Glutamine symporter, encoded by TRNA_RS22860.
- L-Malate [extracellular space] + Na+ [extracellular space] <=> L-Malate [cytosol] + Na+ [cytosol]. Na+/malate symporter, encoded by TRNA_RS25395.
- H+ [extracellular space] + L-Malate [extracellular space] <=> H+ [cytosol] + L-Malate [cytosol]. Maltose permease MAL31 (EC 2.A.56.-.-), encoded by TRNA_RS25395.
- H2O [cytosol] + ATP [cytosol] + Thyminose [extracellular space] => ADP [cytosol] + Phosphate [cytosol] + H+ [cytosol] + Thyminose [cytosol]. monosaccharide-transporting ATPase (EC 3.6.3.17), encoded by TRNA_RS40395 and TRNA_RS40410 and TRNA_RS40400 and TRNA_RS40405.
- Arsenate [cytosol] => Arsenate [extracellular space]. Arsenate transporter, encoded by TRNA_RS32005.
- Phosphate [cytosol] + H+ [cytosol] => Phosphate [extracellular space] + H+ [extracellular space]. Inorganic phosphate transporter (EC 2.A.20.-.-), encoded by TRNA_RS28280.
- L-Alanine [extracellular space] + Na+ [extracellular space] <=> L-Alanine [cytosol] + Na+ [cytosol]. Alanine-Sodium symporter, encoded by TRNA_RS31735.
- Zn2+ [cytosol] + H+ [extracellular space] + K+ [extracellular space] <=> Zn2+ [extracellular space] + H+ [cytosol] + K+ [cytosol]. ZN2t4, encoded by TRNA_RS38515.
- L-Tryptophan [extracellular space] + H+ [extracellular space] <=> L-Tryptophan [cytosol] + H+ [cytosol]. L-tryptophan transport in via proton symport (EC 2.A.3.1.-), encoded by TRNA_RS26865.
- H2O [cytosol] + ATP [cytosol] + Gly-Tyr [extracellular space] => ADP [cytosol] + Phosphate [cytosol] + H+ [cytosol] + Gly-Tyr [cytosol]. Gly-Try ABC transporters (EC 3.A.1.5.-), encoded by (TRNA_RS27660 and TRNA_RS25945 and TRNA_RS28470 and TRNA_RS27600) or (TRNA_RS28440 and TRNA_RS27650 and TRNA_RS27615) or (TRNA_RS27595 and TRNA_RS27655 and TRNA_RS25940 and TRNA_RS28445) or TRNA_RS25950 or (TRNA_RS28450 and TRNA_RS27605 and TRNA_RS27640 and TRNA_RS34015).
- H+ [cytosol] + Na+ [extracellular space] <=> H+ [extracellular space] + Na+ [cytosol]. Proton sodium antiport, encoded by TRNA_RS27775 or (TRNA_RS27775 and TRNA_RS26670).
- H+ [extracellular space] + BET [extracellular space] <=> H+ [cytosol] + BET [cytosol]. Glycine betaine transport via proton symport, reversible (EC 2.A.1.6.-), encoded by TRNA_RS37110.
- H+ [extracellular space] + D-Glucarate [extracellular space] <=> H+ [cytosol] + D-Glucarate [cytosol]. D-glucarate transport via proton symport, reversible (EC 2.A.3.1.-), encoded by TRNA_RS22925.
- Co2+ [cytosol] <=> Co2+ [extracellular space]. cobalt transport in/out via permease (no H+), encoded by TRNA_RS40600 and TRNA_RS25640.
- H2O [cytosol] + ATP [cytosol] + ARSENOBETAINE [extracellular space] => ADP [cytosol] + Phosphate [cytosol] + H+ [cytosol] + ARSENOBETAINE [cytosol]. arsenobetaine transport in via ABC system, encoded by TRNA_RS34530 and TRNA_RS34525.
- H2O [cytosol] + ATP [cytosol] + L-Methionine S-oxide [extracellular space] => ADP [cytosol] + Phosphate [cytosol] + H+ [cytosol] + L-Methionine S-oxide [cytosol]. L-methionine S-oxide transport via ABC system, encoded by TRNA_RS38525 and TRNA_RS26330 and TRNA_RS37215 and TRNA_RS38530 and TRNA_RS26335.
- 2-Oxoglutarate [extracellular space] + H+ [extracellular space] <=> 2-Oxoglutarate [cytosol] + H+ [cytosol]. Transport of a-ketoglutarate, extracellular (EC 2.A.1.6.-), encoded by TRNA_RS25395.
- H2O [cytosol] + ATP [cytosol] + Ala-Leu [extracellular space] => ADP [cytosol] + Phosphate [cytosol] + H+ [cytosol] + Ala-Leu [cytosol]. oligopeptide-transporting ATPase (EC 3.6.3.23, 3.A.1.5.-), encoded by (TRNA_RS27660 and TRNA_RS25945 and TRNA_RS28470 and TRNA_RS27600) or (TRNA_RS28440 and TRNA_RS27650 and TRNA_RS27615) or (TRNA_RS27655 and TRNA_RS25940 and TRNA_RS27595 and TRNA_RS28445) or TRNA_RS25950 or (TRNA_RS28450 and TRNA_RS27605 and TRNA_RS27640 and TRNA_RS34015).
- H+ [extracellular space] + K+ [extracellular space] + Cd2+ [cytosol] <=> H+ [cytosol] + K+ [cytosol] + Cd2+ [extracellular space]. cadminum transport out via antiport, encoded by TRNA_RS38515.
- H2O [cytosol] + ATP [cytosol] + L-Cysteate [extracellular space] => ADP [cytosol] + Phosphate [cytosol] + H+ [cytosol] + L-Cysteate [cytosol]. cysteate transport via ABC system, encoded by TRNA_RS26170 and TRNA_RS26175 and TRNA_RS26165.
- D-Glucose [extracellular space] + H+ [cytosol] + D-Mannose [cytosol] <=> D-Glucose [cytosol] + H+ [extracellular space] + D-Mannose [extracellular space]. glucose/mannose:H+ permease, encoded by TRNA_RS40885.
- H2O [cytosol] + ATP [cytosol] + gly-asp-L [extracellular space] => ADP [cytosol] + Phosphate [cytosol] + H+ [cytosol] + gly-asp-L [cytosol]. oligopeptide-transporting ATPase (EC 3.6.3.23), encoded by (TRNA_RS27660 and TRNA_RS25945 and TRNA_RS28470 and TRNA_RS27600) or (TRNA_RS28440 and TRNA_RS27650 and TRNA_RS27615) or (TRNA_RS27655 and TRNA_RS25940 and TRNA_RS27595 and TRNA_RS28445) or TRNA_RS25950 or (TRNA_RS28450 and TRNA_RS27605 and TRNA_RS27640 and TRNA_RS34015).
- H2O [cytosol] + ATP [cytosol] + Fe(III)dicitrate [extracellular space] => ADP [cytosol] + Phosphate [cytosol] + H+ [cytosol] + Fe(III)dicitrate [cytosol]. Fe(III)dicitrate-ABC transport (EC 3.6.3.34, 7.2.2.r), encoded by TRNA_RS39495.
- H+ [extracellular space] + Nitrate [extracellular space] <=> H+ [cytosol] + Nitrate [cytosol]. nitrate transport in via proton symport, encoded by TRNA_RS23310 and TRNA_RS31795.
- H2O [cytosol] + ATP [cytosol] + MOPS [extracellular space] => ADP [cytosol] + Phosphate [cytosol] + H+ [cytosol] + MOPS [cytosol]. MOPS transport via ABC system, encoded by TRNA_RS26170 and TRNA_RS26175 and TRNA_RS26165.
- H+ [extracellular space] + HYXN [extracellular space] <=> H+ [cytosol] + HYXN [cytosol]. Hypoxanthine ion-coupled transport, encoded by TRNA_RS37085.
- H2O [cytosol] + ATP [cytosol] + gly-pro-L [extracellular space] => ADP [cytosol] + Phosphate [cytosol] + H+ [cytosol] + gly-pro-L [cytosol]. Dipeptide transport via ABC system (gly-pro-L) (EC 3.A.1.5.-), encoded by (TRNA_RS27660 and TRNA_RS25945 and TRNA_RS28470 and TRNA_RS27600) or (TRNA_RS28440 and TRNA_RS27650 and TRNA_RS27615) or (TRNA_RS27655 and TRNA_RS25940 and TRNA_RS27595 and TRNA_RS28445) or TRNA_RS25950 or (TRNA_RS28450 and TRNA_RS27605 and TRNA_RS27640 and TRNA_RS34015).
- Sulfate [extracellular space] + H+ [extracellular space] <=> Sulfate [cytosol] + H+ [cytosol]. sulfate transport in via proton symport (EC 2.A.53.-.-), encoded by (TRNA_RS32160 and TRNA_RS30305) or (TRNA_RS39770 and TRNA_RS42930).
- H2O [cytosol] + ATP [cytosol] + D-Ribose [cytosol] => ADP [cytosol] + Phosphate [cytosol] + H+ [cytosol] + D-Ribose [extracellular space]. D-ribose transport out via ABC system (EC 3.A.1.2.-), encoded by TRNA_RS40395 and TRNA_RS40410 and TRNA_RS40400 and TRNA_RS40405.
- H2O [cytosol] + ATP [cytosol] + Gly-Leu [extracellular space] => ADP [cytosol] + Phosphate [cytosol] + H+ [cytosol] + Gly-Leu [cytosol]. Gly-Leu ABC transporters (EC 3.A.1.5.-), encoded by (TRNA_RS27660 and TRNA_RS25945 and TRNA_RS28470 and TRNA_RS27600) or (TRNA_RS28440 and TRNA_RS27650 and TRNA_RS27615) or (TRNA_RS27655 and TRNA_RS25940 and TRNA_RS27595 and TRNA_RS28445) or TRNA_RS25950 or (TRNA_RS28450 and TRNA_RS27605 and TRNA_RS27640 and TRNA_RS34015).
- H2O [cytosol] + ATP [cytosol] + BIOT [extracellular space] => ADP [cytosol] + Phosphate [cytosol] + H+ [cytosol] + BIOT [cytosol]. Biotin ABC transporter, encoded by TRNA_RS38195.
- H2O [cytosol] + ATP [cytosol] + Mn2+ [extracellular space] => ADP [cytosol] + Phosphate [cytosol] + Mn2+ [cytosol] + H+ [cytosol]. ABC-type manganese permease complex (EC 3.6.3.35, 3.A.1.15.-, 7.2.2.c), encoded by TRNA_RS38960 and TRNA_RS38965 and TRNA_RS38970.
- O2 [extracellular space] <=> O2 [cytosol]. O2 transport via diffusion, no gene assigned.
- H2O [cytosol] + ATP [cytosol] + Vitamin B12 [extracellular space] => ADP [cytosol] + Phosphate [cytosol] + H+ [cytosol] + Vitamin B12 [cytosol]. Vitamin ABC transport, encoded by TRNA_RS38775 and TRNA_RS38765 and TRNA_RS38770.
- H2O [cytosol] + ATP [cytosol] + gly-glu-L [extracellular space] => ADP [cytosol] + Phosphate [cytosol] + H+ [cytosol] + gly-glu-L [cytosol]. Dipeptide transport via ABC system (gly-glu), encoded by (TRNA_RS27660 and TRNA_RS25945 and TRNA_RS28470 and TRNA_RS27600) or (TRNA_RS28440 and TRNA_RS27650 and TRNA_RS27615) or (TRNA_RS27655 and TRNA_RS25940 and TRNA_RS27595 and TRNA_RS28445) or TRNA_RS25950 or (TRNA_RS28450 and TRNA_RS27605 and TRNA_RS27640 and TRNA_RS34015).
- H+ [extracellular space] + L-Valine [extracellular space] <=> H+ [cytosol] + L-Valine [cytosol]. L-valine transport in via proton symport, encoded by TRNA_RS31865 and TRNA_RS36845.
- H2O [cytosol] + ATP [cytosol] + Ala-Gln [extracellular space] => ADP [cytosol] + Phosphate [cytosol] + H+ [cytosol] + Ala-Gln [cytosol]. oligopeptide-transporting ATPase (EC 3.6.3.23, 3.A.1.5.-), encoded by (TRNA_RS27660 and TRNA_RS25945 and TRNA_RS28470 and TRNA_RS27600) or (TRNA_RS28440 and TRNA_RS27650 and TRNA_RS27615) or (TRNA_RS27655 and TRNA_RS25940 and TRNA_RS27595 and TRNA_RS28445) or TRNA_RS25950 or (TRNA_RS28450 and TRNA_RS27605 and TRNA_RS27640 and TRNA_RS34015).
- H+ [extracellular space] + Uracil [extracellular space] <=> H+ [cytosol] + Uracil [cytosol]. Uracil permease (EC 2.A.40.-.-), encoded by TRNA_RS30255.
- H2O [cytosol] + ATP [cytosol] + met-L-ala-L [extracellular space] => ADP [cytosol] + Phosphate [cytosol] + H+ [cytosol] + met-L-ala-L [cytosol]. Dipeptide transport via ABC system (met-ala) (EC 3.A.1.5.-), encoded by (TRNA_RS27660 and TRNA_RS25945 and TRNA_RS28470 and TRNA_RS27600) or (TRNA_RS28440 and TRNA_RS27650 and TRNA_RS27615) or (TRNA_RS27655 and TRNA_RS25940 and TRNA_RS27595 and TRNA_RS28445) or TRNA_RS25950 or (TRNA_RS28450 and TRNA_RS27605 and TRNA_RS34015 and TRNA_RS27640).
- H2O [cytosol] + ATP [cytosol] + gly-asn-L [extracellular space] => ADP [cytosol] + Phosphate [cytosol] + H+ [cytosol] + gly-asn-L [cytosol]. Dipeptide transport via ABC system (gly-asn) (EC 3.A.1.5.-), encoded by (TRNA_RS27660 and TRNA_RS25945 and TRNA_RS28470 and TRNA_RS27600) or (TRNA_RS28440 and TRNA_RS27650 and TRNA_RS27615) or (TRNA_RS27595 and TRNA_RS27655 and TRNA_RS25940 and TRNA_RS28445) or TRNA_RS25950 or (TRNA_RS28450 and TRNA_RS27605 and TRNA_RS34015 and TRNA_RS27640).
- H2O [cytosol] + ATP [cytosol] + Ala-His [extracellular space] => ADP [cytosol] + Phosphate [cytosol] + H+ [cytosol] + Ala-His [cytosol]. oligopeptide-transporting ATPase (EC 3.6.3.23, 3.A.1.5.-), encoded by (TRNA_RS27660 and TRNA_RS25945 and TRNA_RS28470 and TRNA_RS27600) or (TRNA_RS28440 and TRNA_RS27650 and TRNA_RS27615) or (TRNA_RS27655 and TRNA_RS25940 and TRNA_RS27595 and TRNA_RS28445) or TRNA_RS25950 or (TRNA_RS28450 and TRNA_RS27605 and TRNA_RS27640 and TRNA_RS34015).
- H+ [extracellular space] + L-Inositol [extracellular space] <=> H+ [cytosol] + L-Inositol [cytosol]. Myo-inositol transporter 1, encoded by TRNA_RS24505 or TRNA_RS42385.
- CO2 [extracellular space] <=> CO2 [cytosol]. CO2 transporter via diffusion, no gene assigned.
- Cl- [extracellular space] => Cl- [cytosol]. chlorideion transport out via diffusion, no gene assigned.
- 4-Hydroxy-benzylalcohol [cytosol] => 4-Hydroxy-benzylalcohol [extracellular space]. transport of 4-hydroxybenzyl alcohol [extraorganism-cytosol](passive), no gene assigned.
- H2O [cytosol] + ATP [cytosol] + Cu2+ [extracellular space] => ADP [cytosol] + Phosphate [cytosol] + Cu2+ [cytosol] + H+ [cytosol]. Copper transport via ABC system, encoded by TRNA_RS38930 and TRNA_RS29420 and TRNA_RS39005.
- H2O [cytosol] + ATP [cytosol] + Cu2+ [cytosol] => ADP [cytosol] + Phosphate [cytosol] + Cu2+ [extracellular space] + H+ [cytosol]. Copper-transporting ATPase (EC 3.6.3.-, 3.6.3.4, 3.A.3.-.-), encoded by TRNA_RS38930 and TRNA_RS39005 and TRNA_RS29420.
- H2O [cytosol] + ATP [cytosol] + Mg [extracellular space] => ADP [cytosol] + Phosphate [cytosol] + H+ [cytosol] + Mg [cytosol]. Mg2+-importing ATPase (EC 3.6.3.2, 7.2.2.m), no gene assigned.
- Mg [cytosol] <=> Mg [extracellular space]. magnesium transport in/out via permease (no H+) (EC 1.A.35.-.-), encoded by TRNA_RS40600 and TRNA_RS25640.